860.19 (emmamglass/PATHGENN): Methane metabolism
Organism: Fusobacterium periodonticum
4 reactions and 5 genes.
The model file names no subsystems; reactions are grouped by the subsystem or pathway that their identifiers have in BiGG, VMH, KEGG or MetaCyc, so a group may be only a fragment of its pathway.
The model names genes by KEGG entries, such as dax:FDQ92_14660. These are probably homologs, not this organism's own genes.

reaction | equation | compartment | EC | gene rule | PMID
rxn33750_c: Formate dehydrogenase (NADP+) | NADP + Formate -> NADPH + CO2 | cytosol | 1.17.1.10, 1.2.1.43 | dax:FDQ92_14660 | -
rxn31335_c: Fructose-Bisphosphate Aldolase, Putative | Glycerone-phosphate + Glyceraldehyde3-phosphate <-> D-fructose-1,6-bisphosphate | cytosol | 4.1.2.13 | fpei:C4N17_01975 | -
rxn31218_c: Fructose-1,6-Bisphosphatase, Putative / D-Fructose-1,6-Bisphosphate 1-Phosphohydrolase, Putative / Fbpase, Putative | D-fructose-1,6-bisphosphate + H2O <-> Phosphate + D-fructose-6-phosphate | cytosol | 3.1.3.11 | fpei:C4N17_00760 or fpei:C4N17_04555 | -
rxn34257_c: Phosphofructokinase | ATP + D-fructose-6-phosphate <-> ADP + H+ + D-fructose-1,6-bisphosphate | cytosol | 2.7.1.11 | fpei:C4N17_02260 | -